One subsystem of lane122s000525_bin.1.p (franciscozorrilla/soil_auxo), a genome-scale metabolic model of an organism or community that the file does not name: 53 reactions.
The model file names no subsystems; reactions are grouped by the subsystem or pathway that their identifiers have in BiGG, VMH, KEGG or MetaCyc, so a group may be only a fragment of its pathway.

reaction | equation | compartment | EC | gene rule | PMID
LalaDgluMdap (tripeptide) transport via diffusion (extracellular to periplasm) | L-alanine-D-glutamate-meso-2,6-diaminoheptanedioate [extracellular space] ⇌ L-alanine-D-glutamate-meso-2,6-diaminoheptanedioate [periplasm] | several | - | - | -
5-Dehydro-D-gluconate transport via diffusion (extracellular to periplasm) | 5-Dehydro-D-gluconate [extracellular space] ⇌ 5-Dehydro-D-gluconate [periplasm] | several | - | - | -
N-Acetyl-D-glucosamine transport via diffusion (extracellular to periplasm) | N-Acetyl-D-glucosamine [extracellular space] ⇌ N-Acetyl-D-glucosamine [periplasm] | several | - | - | -
Agmatine transport via diffusion (extracellular to periplasm) | Agmatine [extracellular space] ⇌ Agmatine [periplasm] | several | - | - | -
Alpha-ketoglutarate transport via diffusion (extracellular to periplasm) | 2-Oxoglutarate [extracellular space] ⇌ 2-Oxoglutarate [periplasm] | several | - | - | -
D-alanyl-D-alanine (DalaDala) transport via diffusion (extracellular to periplasm) | D-Alanyl-D-alanine [extracellular space] ⇌ D-Alanyl-D-alanine [periplasm] | several | - | - | -
L-alanine transport via diffusion (extracellular to periplasm) | L-Alanine [extracellular space] ⇌ L-Alanine [periplasm] | several | - | - | -
Butanesulfonate transport via diffusion (extracellular to periplasm) | Butanesulfonate [extracellular space] ⇌ Butanesulfonate [periplasm] | several | - | - | -
Cadmium (Cd+2) transport via diffusion (extracellular to periplasm) | Cadmium [extracellular space] ⇌ Cadmium [periplasm] | several | - | - | -
L-Cysteinylglycine transport via diffusion (extracellular to periplasm) | Cys Gly [extracellular space] ⇌ Cys Gly [periplasm] | several | - | - | -
CO2 transport via diffusion (extracellular to periplasm) | CO2 [extracellular space] ⇌ CO2 [periplasm] | several | - | none (spontaneous) | -
Cobalt (Co+2) transport via diffusion (extracellular to periplasm) | Co2+ [extracellular space] ⇌ Co2+ [periplasm] | several | - | - | -
Copper (Cu+1) transport via diffusion (extracellular to periplasm) | Cu+ [extracellular space] ⇌ Cu+ [periplasm] | several | - | - | -
L-cysteine transport via diffusion (extracellular to periplasm) | L-Cysteine [extracellular space] ⇌ L-Cysteine [periplasm] | several | - | - | -
Decanoate transport via diffusion (extracellular to periplasm) | Decanoate (n-C10:0) [extracellular space] ⇌ Decanoate (n-C10:0) [periplasm] | several | - | - | -
Ethanesulfonate transport via diffusion (extracellular to periplasm) | Ethanesulfonate [extracellular space] ⇌ Ethanesulfonate [periplasm] | several | - | - | -
Glycero-3-phosphocholine transport via diffusion (extracellular to periplasm) | Sn-Glycero-3-phosphocholine [extracellular space] ⇌ Sn-Glycero-3-phosphocholine [periplasm] | several | - | - | -
Glycero-3-phosphoethanolamine transport via diffusion (extracellular to periplasm) | Sn-Glycero-3-phosphoethanolamine [extracellular space] ⇌ Sn-Glycero-3-phosphoethanolamine [periplasm] | several | - | - | -
Glycerophoglycerol transport via diffusion (extracellular to periplasm) | Glycerophosphoglycerol [extracellular space] ⇌ Glycerophosphoglycerol [periplasm] | several | - | - | -
Glycero-3-phospho-1-inositol transport via diffusion (extracellular to periplasm) | Sn-Glycero-3-phospho-1-inositol [extracellular space] ⇌ Sn-Glycero-3-phospho-1-inositol [periplasm] | several | - | - | -
Glycerophosphserine transport via diffusion (extracellular to periplasm) | Glycerophosphoserine [extracellular space] ⇌ Glycerophosphoserine [periplasm] | several | - | - | -
D-galactarte transport via diffusion (extracellular to periplasm) | D-Galactarate [extracellular space] ⇌ D-Galactarate [periplasm] | several | - | - | -
D-glucuronat transport via diffusion (extracellular to periplasm) | D-Glucuronate [extracellular space] ⇌ D-Glucuronate [periplasm] | several | - | - | -
L-glutamate transport via diffusion (extracellular to periplasm) | L-Glutamate [extracellular space] ⇌ L-Glutamate [periplasm] | several | - | - | -
Glycine betaine transport via diffusion (extracellular to periplasm) | Glycine betaine [extracellular space] ⇌ Glycine betaine [periplasm] | several | - | - | -
D-glycerate transport via diffusion (extracellular to periplasm) | (R)-Glycerate [extracellular space] ⇌ (R)-Glycerate [periplasm] | several | - | - | -
H2O transport via diffusion (extracellular to periplasm) | H2O [extracellular space] ⇌ H2O [periplasm] | several | - | none (spontaneous) | -
L-histidine transport via diffusion (extracellular to periplasm) | L-Histidine [extracellular space] ⇌ L-Histidine [periplasm] | several | - | - | -
Hexanoate transport via diffusion (extracellular to periplasm) | Hexanoate (n-C6:0) [extracellular space] ⇌ Hexanoate (n-C6:0) [periplasm] | several | - | - | -
L-idonate transport via diffusion (extracellular to periplasm) | L-Idonate [extracellular space] ⇌ L-Idonate [periplasm] | several | - | - | -
L-isoleucine transport via diffusion (extracellular to periplasm) | L-Isoleucine [extracellular space] ⇌ L-Isoleucine [periplasm] | several | - | - | -
Isethionate transport via diffusion (extracellular to periplasm) | Isethionic acid [extracellular space] ⇌ Isethionic acid [periplasm] | several | - | - | -
L-leucine transport via diffusion (extracellular to periplasm) | L-Leucine [extracellular space] ⇌ L-Leucine [periplasm] | several | - | - | -
L-lysine transport via diffusion (extracellular to periplasm) | L-Lysine [extracellular space] ⇌ L-Lysine [periplasm] | several | - | - | -
D-methionine transport via diffusion (extracellular to periplasm) | D-Methionine [extracellular space] ⇌ D-Methionine [periplasm] | several | - | - | -
L-methionine transport via diffusion (extracellular to periplasm) | L-Methionine [extracellular space] ⇌ L-Methionine [periplasm] | several | - | - | -
Methanesulfonate transport via diffusion (extracellular to periplasm) | Methanesulfonate [extracellular space] ⇌ Methanesulfonate [periplasm] | several | - | - | -
Ammonia transport via diffusion (extracellular to periplasm) | Ammonium [extracellular space] ⇌ Ammonium [periplasm] | several | - | none (spontaneous) | -
Nickel transport via diffusion (extracellular to periplasm) | Nickel [extracellular space] ⇌ Nickel [periplasm] | several | - | - | -
Oxygen transport via diffusion (extracellular to periplasm) | O2 [extracellular space] ⇌ O2 [periplasm] | several | - | none (spontaneous) | -
Octanoate transport via diffusion (extracellular to periplasm) | Octanoate (n-C8:0) [extracellular space] ⇌ Octanoate (n-C8:0) [periplasm] | several | - | - | -
Ornithine transport via diffusion (extracellular to periplasm) | Ornithine [extracellular space] ⇌ Ornithine [periplasm] | several | - | - | -
L-Prolinylglycine transport via diffusion (extracellular to periplasm) | L-Prolinylglycine [extracellular space] ⇌ L-Prolinylglycine [periplasm] | several | - | - | -
Raffinose transport transport via diffusion extracellular to periplasm | Raffinose [extracellular space] ⇌ Raffinose [periplasm] | several | - | - | -
Ribose transport via diffusion (extracellular to periplasm) | D-Ribose [extracellular space] ⇌ D-Ribose [periplasm] | several | - | - | -
Shikimate transport via diffusion (extracellular to periplasm) | Shikimate [extracellular space] ⇌ Shikimate [periplasm] | several | - | - | -
Sulfite transport via diffusion (extracellular to periplasm) | Sulfite [extracellular space] ⇌ Sulfite [periplasm] | several | - | - | -
Sulfoaceate transport via diffusion (extracellular to periplasm) | Sulfoacetate [extracellular space] ⇌ Sulfoacetate [periplasm] | several | - | - | -
Taurine transport via diffusion (extracellular to periplasm) | Taurine [extracellular space] ⇌ Taurine [periplasm] | several | - | - | -
Thiamine transport via diffusion (extracellular to periplasm) | Thiamin [extracellular space] ⇌ Thiamin [periplasm] | several | - | - | -
L-valine transport via diffusion (extracellular to periplasm) | L-Valine [extracellular space] ⇌ L-Valine [periplasm] | several | - | - | -
D-xylose transport via diffusion (extracellular to periplasm) | D-Xylose [extracellular space] ⇌ D-Xylose [periplasm] | several | - | - | -
Copper (Cu+2) transport via diffusion (extracellular to periplasm) | Copper [extracellular space] ⇌ Copper [periplasm] | several | - | - | -

Subsystem: Transport, Outer Membrane Porin